# Glycine, serine and threonine metabolism - Blautia producta
KEGG pathway bpro00260
Organism: Blautia producta (Prokaryotes > Bacteria > Clostridia > Blautia)
Genes are placed on KEGG's reference pathway by orthology. The organism may not use every step.
Class: Metabolism > Amino acid metabolism

[Threonine biosynthesis, aspartate => homoserine => threonine (module M00018, partly present)]
(1) L-Aspartate => 4-Phospho-L-aspartate. Reaction R00480. No gene is listed for this step.
(2) 4-Phospho-L-aspartate => L-Aspartate 4-semialdehyde. L-Aspartate 4-semialdehyde + Orthophosphate + NADP+ <=> 4-Phospho-L-aspartate + NADPH + H+ (R02291, EC 1.2.1.11). Catalysed by aspartate-semialdehyde dehydrogenase: asd2 (PMF13cell1_04571).
(3) L-Aspartate 4-semialdehyde <=> L-Homoserine. L-Homoserine + NAD+ <=> L-Aspartate 4-semialdehyde + NADH + H+ (R01773, EC 1.1.1.3). Catalysed by homoserine dehydrogenase: hom_1 (PMF13cell1_00911), hom_2 (PMF13cell1_03226). Alternatively: L-Homoserine + NADP+ <=> L-Aspartate 4-semialdehyde + NADPH + H+ (R01775, EC 1.1.1.3). Catalysed by homoserine dehydrogenase: hom_1, hom_2.
(4) L-Homoserine => O-Phospho-L-homoserine. Reaction R01771. No gene is listed for this step.
(5) O-Phospho-L-homoserine => L-Threonine. O-Phospho-L-homoserine + H2O <=> L-Threonine + Orthophosphate (R01466, EC 4.2.3.1). Catalysed by threonine synthase: thrC (PMF13cell1_03625).

[Further reactions]
- Glycine <=> L-Serine. 5,10-Methylenetetrahydrofolate + Glycine + H2O <=> Tetrahydrofolate + L-Serine (R00945, EC 2.1.2.1). Catalysed by glycine hydroxymethyltransferase: glyA (PMF13cell1_01759).
- L-Serine => Pyruvate. L-Serine <=> Pyruvate + Ammonia (R00220, EC 4.3.1.17, 4.3.1.19). Catalysed by L-serine dehydratase: sdhA_2 (PMF13cell1_04626), sdhB (PMF13cell1_04627); threonine dehydratase: tdcB (PMF13cell1_04360).
- 3-Phosphonooxypyruvate <=> O-Phospho-L-serine. O-Phospho-L-serine + 2-Oxoglutarate <=> 3-Phosphonooxypyruvate + L-Glutamate (R04173, EC 2.6.1.52). Catalysed by phosphoserine aminotransferase: serC (PMF13cell1_04617).
- L-Threonine <=> Glycine. L-Threonine <=> Glycine + Acetaldehyde (R00751, EC 4.1.2.48). Catalysed by threonine aldolase: ltaE (PMF13cell1_01236).
- Glycine <=> L-Allothreonine. L-Allothreonine <=> Glycine + Acetaldehyde (R06171, EC 4.1.2.48). Catalysed by threonine aldolase: ltaE.
- L-Threonine => 2-Oxobutanoate. L-Threonine <=> 2-Oxobutanoate + Ammonia (R00996, EC 4.3.1.19). Catalysed by threonine dehydratase: tdcB.
- L-Threonine => L-2-Amino-3-oxobutanoic acid. L-Threonine + NAD+ <=> L-2-Amino-3-oxobutanoic acid + NADH + H+ (R01465, EC 1.1.1.103). Catalysed by threonine 3-dehydrogenase: tdh_3 (PMF13cell1_01506), tdh_4 (PMF13cell1_02620).
- L-Serine => Phosphatidylserine. CDP-diacylglycerol + L-Serine <=> CMP + Phosphatidylserine (R01800, EC 2.7.8.8). Catalysed by CDP-diacylglycerol---serine O-phosphatidyltransferase: pcs (PMF13cell1_04801).
- L-Serine => L-Tryptophan. L-Serine + Indoleglycerol phosphate <=> L-Tryptophan + D-Glyceraldehyde 3-phosphate + H2O (R02722, EC 4.2.1.20). Catalysed by tryptophan synthase alpha chain: trpA (PMF13cell1_04193); tryptophan synthase beta chain: trpB_2 (PMF13cell1_04194); tryptophan synthase beta chain: trpB_1 (PMF13cell1_03279), trpB_3 (PMF13cell1_04583).
- D-Glycerate <=> Hydroxypyruvate. D-Glycerate + NAD+ <=> Hydroxypyruvate + NADH + H+ (R01388, EC 1.1.1.29). Catalysed by glycerate dehydrogenase: hprA_1 (PMF13cell1_00593), hprA_4 (PMF13cell1_02750), hprA_5 (PMF13cell1_02926).
- D-Glycerate => 2-Phospho-D-glycerate. D-Glycerate + ATP <=> 2-Phospho-D-glycerate + ADP (R08572, EC 2.7.1.165). Catalysed by glycerate 2-kinase: garK (PMF13cell1_02340).
- 2-Phospho-D-glycerate <=> 3-Phospho-D-glycerate (R01518, EC 5.4.2.12). Catalysed by 2,3-bisphosphoglycerate-independent phosphoglycerate mutase: gpmI_2 (PMF13cell1_04659); 2,3-bisphosphoglycerate-independent phosphoglycerate mutase: gpmI_1 (PMF13cell1_00910).
